ecModel_batch (SysBioChalmers/EnzymeConstrained_humanModels): Keratan sulfate biosynthesis (part 1 of 2)
Organism: Homo sapiens
279 reactions and 18 genes.

1. (arm) (arm_HMR_7335)
   CMP-N-acetylneuraminate + l2fn2m2masn → pmet_HMR_7335  (Golgi apparatus)
   Genes: ST3GAL4 or ST3GAL3

2. (No1) (HMR_7335No1)
   0.00047081 prot_Q11206 [extracellular] + pmet_HMR_7335 [Golgi apparatus] → CMP [Golgi apparatus] + H+ [Golgi apparatus] + keratan sulfate I biosynthesis, precursor 1 [Golgi apparatus]
   Genes: ST3GAL4

3. (arm) (arm_HMR_7336)
   keratan sulfate I biosynthesis, precursor 1 + UDP-N-acetylglucosamine → pmet_HMR_7336  (Golgi apparatus)
   Genes: B3GNT7 or B3GNT2 or B4GAT1 or QTGAL or B3GNT4 or B3GNT8 or B3GNT3

4. (No1) (HMR_7336No1)
   0.00029869 prot_Q8NFL0 [extracellular] + pmet_HMR_7336 [Golgi apparatus] → H+ [Golgi apparatus] + keratan sulfate I biosynthesis, precursor 2 [Golgi apparatus] + UDP [Golgi apparatus]
   Genes: B3GNT7

5. (arm) (arm_HMR_7337)
   keratan sulfate I biosynthesis, precursor 2 + UDP-galactose → pmet_HMR_7337  (Golgi apparatus)
   Genes: B4GALT1 or B4GALT2 or B4GALT5 or B4GALT3

6. (No1) (HMR_7337No1)
   5.4616e-08 prot_P15291 [extracellular] + pmet_HMR_7337 [Golgi apparatus] → H+ [Golgi apparatus] + keratan sulfate I biosynthesis, precursor 3 [Golgi apparatus] + UDP [Golgi apparatus]
   Genes: B4GALT1

7. (arm) (arm_HMR_7338)
   keratan sulfate I biosynthesis, precursor 3 + UDP-N-acetylglucosamine → pmet_HMR_7338  (Golgi apparatus)
   Genes: B3GNT7 or B3GNT2 or B4GAT1 or QTGAL or B3GNT4 or B3GNT8 or B3GNT3

8. (No1) (HMR_7338No1)
   0.00029869 prot_Q8NFL0 [extracellular] + pmet_HMR_7338 [Golgi apparatus] → H+ [Golgi apparatus] + keratan sulfate I biosynthesis, precursor 4 [Golgi apparatus] + UDP [Golgi apparatus]
   Genes: B3GNT7

9. (No1) (HMR_7339No1)
   keratan sulfate I biosynthesis, precursor 4 [Golgi apparatus] + PAPS [Golgi apparatus] + 0.00053419 prot_Q8NCG5 [extracellular] → H+ [Golgi apparatus] + keratan sulfate I biosynthesis, precursor 5 [Golgi apparatus] + PAP [Golgi apparatus]
   Genes: CHST4

10. (arm) (arm_HMR_7340)
   keratan sulfate I biosynthesis, precursor 5 + UDP-galactose → pmet_HMR_7340  (Golgi apparatus)
   Genes: B4GALT1 or B4GALT2 or B4GALT5 or B4GALT3

11. (No1) (HMR_7340No1)
   5.4616e-08 prot_P15291 [extracellular] + pmet_HMR_7340 [Golgi apparatus] → H+ [Golgi apparatus] + keratan sulfate I biosynthesis, precursor 6 [Golgi apparatus] + UDP [Golgi apparatus]
   Genes: B4GALT1

12. (arm) (arm_HMR_7341)
   keratan sulfate I biosynthesis, precursor 6 + UDP-N-acetylglucosamine → pmet_HMR_7341  (Golgi apparatus)
   Genes: B3GNT7 or B3GNT2 or B4GAT1 or QTGAL or B3GNT4 or B3GNT8 or B3GNT3

13. (No1) (HMR_7341No1)
   0.00029869 prot_Q8NFL0 [extracellular] + pmet_HMR_7341 [Golgi apparatus] → H+ [Golgi apparatus] + keratan sulfate I biosynthesis, precursor 7 [Golgi apparatus] + UDP [Golgi apparatus]
   Genes: B3GNT7

14. (No1) (HMR_7342No1)
   keratan sulfate I biosynthesis, precursor 7 [Golgi apparatus] + PAPS [Golgi apparatus] + 0.00053419 prot_Q8NCG5 [extracellular] → H+ [Golgi apparatus] + keratan sulfate I biosynthesis, precursor 8 [Golgi apparatus] + PAP [Golgi apparatus]
   Genes: CHST4

15. (arm) (arm_HMR_7343)
   keratan sulfate I biosynthesis, precursor 8 + UDP-galactose → pmet_HMR_7343  (Golgi apparatus)
   Genes: B4GALT1 or B4GALT2 or B4GALT5 or B4GALT3

16. (No1) (HMR_7343No1)
   5.4616e-08 prot_P15291 [extracellular] + pmet_HMR_7343 [Golgi apparatus] → H+ [Golgi apparatus] + keratan sulfate I biosynthesis, precursor 9 [Golgi apparatus] + UDP [Golgi apparatus]
   Genes: B4GALT1

17. (arm) (arm_HMR_7344)
   keratan sulfate I biosynthesis, precursor 9 + UDP-N-acetylglucosamine → pmet_HMR_7344  (Golgi apparatus)
   Genes: B3GNT7 or B3GNT2 or B4GAT1 or QTGAL or B3GNT4 or B3GNT8 or B3GNT3

18. (No1) (HMR_7344No1)
   0.00029869 prot_Q8NFL0 [extracellular] + pmet_HMR_7344 [Golgi apparatus] → H+ [Golgi apparatus] + keratan sulfate I biosynthesis, precursor 10 [Golgi apparatus] + UDP [Golgi apparatus]
   Genes: B3GNT7

19. (No1) (HMR_7345No1)
   keratan sulfate I biosynthesis, precursor 10 [Golgi apparatus] + PAPS [Golgi apparatus] + 0.00053419 prot_Q8NCG5 [extracellular] → H+ [Golgi apparatus] + keratan sulfate I biosynthesis, precursor 11 [Golgi apparatus] + PAP [Golgi apparatus]
   Genes: CHST4

20. (arm) (arm_HMR_7346)
   keratan sulfate I biosynthesis, precursor 11 + UDP-galactose → pmet_HMR_7346  (Golgi apparatus)
   Genes: B4GALT1 or B4GALT2 or B4GALT5 or B4GALT3

21. (No1) (HMR_7346No1)
   5.4616e-08 prot_P15291 [extracellular] + pmet_HMR_7346 [Golgi apparatus] → H+ [Golgi apparatus] + keratan sulfate I biosynthesis, precursor 12 [Golgi apparatus] + UDP [Golgi apparatus]
   Genes: B4GALT1

22. (arm) (arm_HMR_7347)
   keratan sulfate I biosynthesis, precursor 12 + UDP-N-acetylglucosamine → pmet_HMR_7347  (Golgi apparatus)
   Genes: B3GNT7 or B3GNT2 or B4GAT1 or QTGAL or B3GNT4 or B3GNT8 or B3GNT3

23. (No1) (HMR_7347No1)
   0.00029869 prot_Q8NFL0 [extracellular] + pmet_HMR_7347 [Golgi apparatus] → H+ [Golgi apparatus] + keratan sulfate I biosynthesis, precursor 13 [Golgi apparatus] + UDP [Golgi apparatus]
   Genes: B3GNT7

24. (No1) (HMR_7348No1)
   keratan sulfate I biosynthesis, precursor 13 [Golgi apparatus] + PAPS [Golgi apparatus] + 0.00053419 prot_Q8NCG5 [extracellular] → H+ [Golgi apparatus] + keratan sulfate I biosynthesis, precursor 14 [Golgi apparatus] + PAP [Golgi apparatus]
   Genes: CHST4

25. (arm) (arm_HMR_7349)
   keratan sulfate I biosynthesis, precursor 14 + UDP-galactose → pmet_HMR_7349  (Golgi apparatus)
   Genes: B4GALT1 or B4GALT2 or B4GALT5 or B4GALT3

26. (No1) (HMR_7349No1)
   5.4616e-08 prot_P15291 [extracellular] + pmet_HMR_7349 [Golgi apparatus] → H+ [Golgi apparatus] + keratan sulfate I biosynthesis, precursor 15 [Golgi apparatus] + UDP [Golgi apparatus]
   Genes: B4GALT1

27. (arm) (arm_HMR_7350)
   keratan sulfate I biosynthesis, precursor 15 + UDP-N-acetylglucosamine → pmet_HMR_7350  (Golgi apparatus)
   Genes: B3GNT7 or B3GNT2 or B4GAT1 or QTGAL or B3GNT4 or B3GNT8 or B3GNT3

28. (No1) (HMR_7350No1)
   0.00029869 prot_Q8NFL0 [extracellular] + pmet_HMR_7350 [Golgi apparatus] → H+ [Golgi apparatus] + keratan sulfate I biosynthesis, precursor 16 [Golgi apparatus] + UDP [Golgi apparatus]
   Genes: B3GNT7

29. (No1) (HMR_7351No1)
   keratan sulfate I biosynthesis, precursor 16 [Golgi apparatus] + PAPS [Golgi apparatus] + 0.00053419 prot_Q8NCG5 [extracellular] → H+ [Golgi apparatus] + keratan sulfate I biosynthesis, precursor 17 [Golgi apparatus] + PAP [Golgi apparatus]
   Genes: CHST4

30. (arm) (arm_HMR_7352)
   keratan sulfate I biosynthesis, precursor 17 + UDP-galactose → pmet_HMR_7352  (Golgi apparatus)
   Genes: B4GALT1 or B4GALT2 or B4GALT5 or B4GALT3

31. (No1) (HMR_7352No1)
   5.4616e-08 prot_P15291 [extracellular] + pmet_HMR_7352 [Golgi apparatus] → H+ [Golgi apparatus] + keratan sulfate I biosynthesis, precursor 18 [Golgi apparatus] + UDP [Golgi apparatus]
   Genes: B4GALT1

32. (arm) (arm_HMR_7353)
   keratan sulfate I biosynthesis, precursor 18 + UDP-N-acetylglucosamine → pmet_HMR_7353  (Golgi apparatus)
   Genes: B3GNT7 or B3GNT2 or B4GAT1 or QTGAL or B3GNT4 or B3GNT8 or B3GNT3

33. (No1) (HMR_7353No1)
   0.00029869 prot_Q8NFL0 [extracellular] + pmet_HMR_7353 [Golgi apparatus] → H+ [Golgi apparatus] + keratan sulfate I biosynthesis, precursor 19 [Golgi apparatus] + UDP [Golgi apparatus]
   Genes: B3GNT7

34. (No1) (HMR_7354No1)
   keratan sulfate I biosynthesis, precursor 19 [Golgi apparatus] + PAPS [Golgi apparatus] + 0.00053419 prot_Q8NCG5 [extracellular] → H+ [Golgi apparatus] + keratan sulfate I biosynthesis, precursor 20 [Golgi apparatus] + PAP [Golgi apparatus]
   Genes: CHST4

35. (arm) (arm_HMR_7355)
   keratan sulfate I biosynthesis, precursor 20 + UDP-galactose → pmet_HMR_7355  (Golgi apparatus)
   Genes: B4GALT1 or B4GALT2 or B4GALT5 or B4GALT3

36. (No1) (HMR_7355No1)
   5.4616e-08 prot_P15291 [extracellular] + pmet_HMR_7355 [Golgi apparatus] → H+ [Golgi apparatus] + keratan sulfate I biosynthesis, precursor 21 [Golgi apparatus] + UDP [Golgi apparatus]
   Genes: B4GALT1

37. (arm) (arm_HMR_7356)
   keratan sulfate I biosynthesis, precursor 21 + UDP-N-acetylglucosamine → pmet_HMR_7356  (Golgi apparatus)
   Genes: B3GNT7 or B3GNT2 or B4GAT1 or QTGAL or B3GNT4 or B3GNT8 or B3GNT3

38. (No1) (HMR_7356No1)
   0.00029869 prot_Q8NFL0 [extracellular] + pmet_HMR_7356 [Golgi apparatus] → H+ [Golgi apparatus] + keratan sulfate I biosynthesis, precursor 22 [Golgi apparatus] + UDP [Golgi apparatus]
   Genes: B3GNT7

39. (No1) (HMR_7357No1)
   keratan sulfate I biosynthesis, precursor 22 [Golgi apparatus] + PAPS [Golgi apparatus] + 0.00053419 prot_Q8NCG5 [extracellular] → H+ [Golgi apparatus] + keratan sulfate I biosynthesis, precursor 23 [Golgi apparatus] + PAP [Golgi apparatus]
   Genes: CHST4

40. (arm) (arm_HMR_7358)
   keratan sulfate I biosynthesis, precursor 23 + UDP-galactose → pmet_HMR_7358  (Golgi apparatus)
   Genes: B4GALT1 or B4GALT2 or B4GALT5 or B4GALT3

41. (No1) (HMR_7358No1)
   5.4616e-08 prot_P15291 [extracellular] + pmet_HMR_7358 [Golgi apparatus] → H+ [Golgi apparatus] + keratan sulfate I biosynthesis, precursor 24 [Golgi apparatus] + UDP [Golgi apparatus]
   Genes: B4GALT1

42. (arm) (arm_HMR_7359)
   keratan sulfate I biosynthesis, precursor 24 + UDP-N-acetylglucosamine → pmet_HMR_7359  (Golgi apparatus)
   Genes: B3GNT7 or B3GNT2 or B4GAT1 or QTGAL or B3GNT4 or B3GNT8 or B3GNT3

43. (No1) (HMR_7359No1)
   0.00029869 prot_Q8NFL0 [extracellular] + pmet_HMR_7359 [Golgi apparatus] → H+ [Golgi apparatus] + keratan sulfate I biosynthesis, precursor 25 [Golgi apparatus] + UDP [Golgi apparatus]
   Genes: B3GNT7

44. (No1) (HMR_7360No1)
   keratan sulfate I biosynthesis, precursor 25 [Golgi apparatus] + PAPS [Golgi apparatus] + 0.00053419 prot_Q8NCG5 [extracellular] → H+ [Golgi apparatus] + keratan sulfate I biosynthesis, precursor 26 [Golgi apparatus] + PAP [Golgi apparatus]
   Genes: CHST4

45. (arm) (arm_HMR_7361)
   keratan sulfate I biosynthesis, precursor 26 + UDP-galactose → pmet_HMR_7361  (Golgi apparatus)
   Genes: B4GALT1 or B4GALT2 or B4GALT5 or B4GALT3

46. (No1) (HMR_7361No1)
   5.4616e-08 prot_P15291 [extracellular] + pmet_HMR_7361 [Golgi apparatus] → H+ [Golgi apparatus] + keratan sulfate I biosynthesis, precursor 27 [Golgi apparatus] + UDP [Golgi apparatus]
   Genes: B4GALT1

47. (arm) (arm_HMR_7362)
   keratan sulfate I biosynthesis, precursor 27 + UDP-N-acetylglucosamine → pmet_HMR_7362  (Golgi apparatus)
   Genes: B3GNT7 or B3GNT2 or B4GAT1 or QTGAL or B3GNT4 or B3GNT8 or B3GNT3

48. (No1) (HMR_7362No1)
   0.00029869 prot_Q8NFL0 [extracellular] + pmet_HMR_7362 [Golgi apparatus] → H+ [Golgi apparatus] + keratan sulfate I biosynthesis, precursor 28 [Golgi apparatus] + UDP [Golgi apparatus]
   Genes: B3GNT7

49. (No1) (HMR_7363No1)
   keratan sulfate I biosynthesis, precursor 28 [Golgi apparatus] + PAPS [Golgi apparatus] + 0.00053419 prot_Q8NCG5 [extracellular] → H+ [Golgi apparatus] + keratan sulfate I biosynthesis, precursor 29 [Golgi apparatus] + PAP [Golgi apparatus]
   Genes: CHST4

50. (arm) (arm_HMR_7364)
   keratan sulfate I biosynthesis, precursor 29 + UDP-galactose → pmet_HMR_7364  (Golgi apparatus)
   Genes: B4GALT1 or B4GALT2 or B4GALT5 or B4GALT3

51. (No1) (HMR_7364No1)
   5.4616e-08 prot_P15291 [extracellular] + pmet_HMR_7364 [Golgi apparatus] → H+ [Golgi apparatus] + keratan sulfate I biosynthesis, precursor 30 [Golgi apparatus] + UDP [Golgi apparatus]
   Genes: B4GALT1

52. (arm) (arm_HMR_7365)
   keratan sulfate I biosynthesis, precursor 30 + UDP-N-acetylglucosamine → pmet_HMR_7365  (Golgi apparatus)
   Genes: B3GNT7 or B3GNT2 or B4GAT1 or QTGAL or B3GNT4 or B3GNT8 or B3GNT3

53. (No1) (HMR_7365No1)
   0.00029869 prot_Q8NFL0 [extracellular] + pmet_HMR_7365 [Golgi apparatus] → H+ [Golgi apparatus] + keratan sulfate I biosynthesis, precursor 31 [Golgi apparatus] + UDP [Golgi apparatus]
   Genes: B3GNT7

54. (No1) (HMR_7366No1)
   keratan sulfate I biosynthesis, precursor 31 [Golgi apparatus] + PAPS [Golgi apparatus] + 0.00053419 prot_Q8NCG5 [extracellular] → H+ [Golgi apparatus] + keratan sulfate I biosynthesis, precursor 32 [Golgi apparatus] + PAP [Golgi apparatus]
   Genes: CHST4

55. (arm) (arm_HMR_7367)
   keratan sulfate I biosynthesis, precursor 32 + UDP-galactose → pmet_HMR_7367  (Golgi apparatus)
   Genes: B4GALT1 or B4GALT2 or B4GALT5 or B4GALT3

56. (No1) (HMR_7367No1)
   5.4616e-08 prot_P15291 [extracellular] + pmet_HMR_7367 [Golgi apparatus] → H+ [Golgi apparatus] + keratan sulfate I biosynthesis, precursor 33 [Golgi apparatus] + UDP [Golgi apparatus]
   Genes: B4GALT1

57. (arm) (arm_HMR_7368)
   keratan sulfate I biosynthesis, precursor 33 + UDP-N-acetylglucosamine → pmet_HMR_7368  (Golgi apparatus)
   Genes: B3GNT7 or B3GNT2 or B4GAT1 or QTGAL or B3GNT4 or B3GNT8 or B3GNT3

58. (No1) (HMR_7368No1)
   0.00029869 prot_Q8NFL0 [extracellular] + pmet_HMR_7368 [Golgi apparatus] → H+ [Golgi apparatus] + keratan sulfate I biosynthesis, precursor 34 [Golgi apparatus] + UDP [Golgi apparatus]
   Genes: B3GNT7

59. (No1) (HMR_7369No1)
   keratan sulfate I biosynthesis, precursor 34 [Golgi apparatus] + PAPS [Golgi apparatus] + 0.00053419 prot_Q8NCG5 [extracellular] → H+ [Golgi apparatus] + keratan sulfate I biosynthesis, precursor 35 [Golgi apparatus] + PAP [Golgi apparatus]
   Genes: CHST4

60. (arm) (arm_HMR_7370)
   keratan sulfate I biosynthesis, precursor 35 + UDP-galactose → pmet_HMR_7370  (Golgi apparatus)
   Genes: B4GALT1 or B4GALT2 or B4GALT5 or B4GALT3

61. (No1) (HMR_7370No1)
   5.4616e-08 prot_P15291 [extracellular] + pmet_HMR_7370 [Golgi apparatus] → H+ [Golgi apparatus] + keratan sulfate I biosynthesis, precursor 36 [Golgi apparatus] + UDP [Golgi apparatus]
   Genes: B4GALT1

62. (arm) (arm_HMR_7371)
   keratan sulfate I biosynthesis, precursor 36 + PAPS → pmet_HMR_7371  (Golgi apparatus)
   Genes: CHST3 or CHST7

63. (No1) (HMR_7371No1)
   1.0769 prot_Q7LGC8 [extracellular] + pmet_HMR_7371 [Golgi apparatus] → H+ [Golgi apparatus] + keratan sulfate I [Golgi apparatus] + PAP [Golgi apparatus]
   Genes: CHST3

64. (No2) (HMR_7371No2)
   1.0769 prot_Q9NS84 [extracellular] + pmet_HMR_7371 [Golgi apparatus] → H+ [Golgi apparatus] + keratan sulfate I [Golgi apparatus] + PAP [Golgi apparatus]
   Genes: CHST7

65. (No2) (HMR_7370No2)
   5.4616e-08 prot_O60909 [extracellular] + pmet_HMR_7370 [Golgi apparatus] → H+ [Golgi apparatus] + keratan sulfate I biosynthesis, precursor 36 [Golgi apparatus] + UDP [Golgi apparatus]
   Genes: B4GALT2

66. (No3) (HMR_7370No3)
   5.4616e-08 prot_O43286 [extracellular] + pmet_HMR_7370 [Golgi apparatus] → H+ [Golgi apparatus] + keratan sulfate I biosynthesis, precursor 36 [Golgi apparatus] + UDP [Golgi apparatus]
   Genes: B4GALT5

67. (No4) (HMR_7370No4)
   5.4616e-08 prot_O60512 [extracellular] + pmet_HMR_7370 [Golgi apparatus] → H+ [Golgi apparatus] + keratan sulfate I biosynthesis, precursor 36 [Golgi apparatus] + UDP [Golgi apparatus]
   Genes: B4GALT3

68. (No2) (HMR_7368No2)
   0.0015694 prot_Q9NY97 [extracellular] + pmet_HMR_7368 [Golgi apparatus] → H+ [Golgi apparatus] + keratan sulfate I biosynthesis, precursor 34 [Golgi apparatus] + UDP [Golgi apparatus]
   Genes: B3GNT2

69. (No3) (HMR_7368No3)
   0.00029869 prot_O43505 [extracellular] + pmet_HMR_7368 [Golgi apparatus] → H+ [Golgi apparatus] + keratan sulfate I biosynthesis, precursor 34 [Golgi apparatus] + UDP [Golgi apparatus]
   Genes: B4GAT1

70. (No4) (HMR_7368No4)
   0.00029869 prot_Q67FW5 [extracellular] + pmet_HMR_7368 [Golgi apparatus] → H+ [Golgi apparatus] + keratan sulfate I biosynthesis, precursor 34 [Golgi apparatus] + UDP [Golgi apparatus]
   Genes: QTGAL

71. (No5) (HMR_7368No5)
   0.0015694 prot_Q9C0J1 [extracellular] + pmet_HMR_7368 [Golgi apparatus] → H+ [Golgi apparatus] + keratan sulfate I biosynthesis, precursor 34 [Golgi apparatus] + UDP [Golgi apparatus]
   Genes: B3GNT4

72. (No6) (HMR_7368No6)
   0.00029869 prot_Q7Z7M8 [extracellular] + pmet_HMR_7368 [Golgi apparatus] → H+ [Golgi apparatus] + keratan sulfate I biosynthesis, precursor 34 [Golgi apparatus] + UDP [Golgi apparatus]
   Genes: B3GNT8

73. (No7) (HMR_7368No7)
   0.0015694 prot_Q9Y2A9 [extracellular] + pmet_HMR_7368 [Golgi apparatus] → H+ [Golgi apparatus] + keratan sulfate I biosynthesis, precursor 34 [Golgi apparatus] + UDP [Golgi apparatus]
   Genes: B3GNT3

74. (No2) (HMR_7367No2)
   5.4616e-08 prot_O60909 [extracellular] + pmet_HMR_7367 [Golgi apparatus] → H+ [Golgi apparatus] + keratan sulfate I biosynthesis, precursor 33 [Golgi apparatus] + UDP [Golgi apparatus]
   Genes: B4GALT2

75. (No3) (HMR_7367No3)
   5.4616e-08 prot_O43286 [extracellular] + pmet_HMR_7367 [Golgi apparatus] → H+ [Golgi apparatus] + keratan sulfate I biosynthesis, precursor 33 [Golgi apparatus] + UDP [Golgi apparatus]
   Genes: B4GALT5

76. (No4) (HMR_7367No4)
   5.4616e-08 prot_O60512 [extracellular] + pmet_HMR_7367 [Golgi apparatus] → H+ [Golgi apparatus] + keratan sulfate I biosynthesis, precursor 33 [Golgi apparatus] + UDP [Golgi apparatus]
   Genes: B4GALT3

77. (No2) (HMR_7365No2)
   0.0015694 prot_Q9NY97 [extracellular] + pmet_HMR_7365 [Golgi apparatus] → H+ [Golgi apparatus] + keratan sulfate I biosynthesis, precursor 31 [Golgi apparatus] + UDP [Golgi apparatus]
   Genes: B3GNT2

78. (No3) (HMR_7365No3)
   0.00029869 prot_O43505 [extracellular] + pmet_HMR_7365 [Golgi apparatus] → H+ [Golgi apparatus] + keratan sulfate I biosynthesis, precursor 31 [Golgi apparatus] + UDP [Golgi apparatus]
   Genes: B4GAT1

79. (No4) (HMR_7365No4)
   0.00029869 prot_Q67FW5 [extracellular] + pmet_HMR_7365 [Golgi apparatus] → H+ [Golgi apparatus] + keratan sulfate I biosynthesis, precursor 31 [Golgi apparatus] + UDP [Golgi apparatus]
   Genes: QTGAL

80. (No5) (HMR_7365No5)
   0.0015694 prot_Q9C0J1 [extracellular] + pmet_HMR_7365 [Golgi apparatus] → H+ [Golgi apparatus] + keratan sulfate I biosynthesis, precursor 31 [Golgi apparatus] + UDP [Golgi apparatus]
   Genes: B3GNT4

81. (No6) (HMR_7365No6)
   0.00029869 prot_Q7Z7M8 [extracellular] + pmet_HMR_7365 [Golgi apparatus] → H+ [Golgi apparatus] + keratan sulfate I biosynthesis, precursor 31 [Golgi apparatus] + UDP [Golgi apparatus]
   Genes: B3GNT8

82. (No7) (HMR_7365No7)
   0.0015694 prot_Q9Y2A9 [extracellular] + pmet_HMR_7365 [Golgi apparatus] → H+ [Golgi apparatus] + keratan sulfate I biosynthesis, precursor 31 [Golgi apparatus] + UDP [Golgi apparatus]
   Genes: B3GNT3

83. (No2) (HMR_7364No2)
   5.4616e-08 prot_O60909 [extracellular] + pmet_HMR_7364 [Golgi apparatus] → H+ [Golgi apparatus] + keratan sulfate I biosynthesis, precursor 30 [Golgi apparatus] + UDP [Golgi apparatus]
   Genes: B4GALT2

84. (No3) (HMR_7364No3)
   5.4616e-08 prot_O43286 [extracellular] + pmet_HMR_7364 [Golgi apparatus] → H+ [Golgi apparatus] + keratan sulfate I biosynthesis, precursor 30 [Golgi apparatus] + UDP [Golgi apparatus]
   Genes: B4GALT5

85. (No4) (HMR_7364No4)
   5.4616e-08 prot_O60512 [extracellular] + pmet_HMR_7364 [Golgi apparatus] → H+ [Golgi apparatus] + keratan sulfate I biosynthesis, precursor 30 [Golgi apparatus] + UDP [Golgi apparatus]
   Genes: B4GALT3

86. (No2) (HMR_7362No2)
   0.0015694 prot_Q9NY97 [extracellular] + pmet_HMR_7362 [Golgi apparatus] → H+ [Golgi apparatus] + keratan sulfate I biosynthesis, precursor 28 [Golgi apparatus] + UDP [Golgi apparatus]
   Genes: B3GNT2

87. (No3) (HMR_7362No3)
   0.00029869 prot_O43505 [extracellular] + pmet_HMR_7362 [Golgi apparatus] → H+ [Golgi apparatus] + keratan sulfate I biosynthesis, precursor 28 [Golgi apparatus] + UDP [Golgi apparatus]
   Genes: B4GAT1

88. (No4) (HMR_7362No4)
   0.00029869 prot_Q67FW5 [extracellular] + pmet_HMR_7362 [Golgi apparatus] → H+ [Golgi apparatus] + keratan sulfate I biosynthesis, precursor 28 [Golgi apparatus] + UDP [Golgi apparatus]
   Genes: QTGAL

89. (No5) (HMR_7362No5)
   0.0015694 prot_Q9C0J1 [extracellular] + pmet_HMR_7362 [Golgi apparatus] → H+ [Golgi apparatus] + keratan sulfate I biosynthesis, precursor 28 [Golgi apparatus] + UDP [Golgi apparatus]
   Genes: B3GNT4

90. (No6) (HMR_7362No6)
   0.00029869 prot_Q7Z7M8 [extracellular] + pmet_HMR_7362 [Golgi apparatus] → H+ [Golgi apparatus] + keratan sulfate I biosynthesis, precursor 28 [Golgi apparatus] + UDP [Golgi apparatus]
   Genes: B3GNT8

91. (No7) (HMR_7362No7)
   0.0015694 prot_Q9Y2A9 [extracellular] + pmet_HMR_7362 [Golgi apparatus] → H+ [Golgi apparatus] + keratan sulfate I biosynthesis, precursor 28 [Golgi apparatus] + UDP [Golgi apparatus]
   Genes: B3GNT3

92. (No2) (HMR_7361No2)
   5.4616e-08 prot_O60909 [extracellular] + pmet_HMR_7361 [Golgi apparatus] → H+ [Golgi apparatus] + keratan sulfate I biosynthesis, precursor 27 [Golgi apparatus] + UDP [Golgi apparatus]
   Genes: B4GALT2

93. (No3) (HMR_7361No3)
   5.4616e-08 prot_O43286 [extracellular] + pmet_HMR_7361 [Golgi apparatus] → H+ [Golgi apparatus] + keratan sulfate I biosynthesis, precursor 27 [Golgi apparatus] + UDP [Golgi apparatus]
   Genes: B4GALT5

94. (No4) (HMR_7361No4)
   5.4616e-08 prot_O60512 [extracellular] + pmet_HMR_7361 [Golgi apparatus] → H+ [Golgi apparatus] + keratan sulfate I biosynthesis, precursor 27 [Golgi apparatus] + UDP [Golgi apparatus]
   Genes: B4GALT3

95. (No2) (HMR_7359No2)
   0.0015694 prot_Q9NY97 [extracellular] + pmet_HMR_7359 [Golgi apparatus] → H+ [Golgi apparatus] + keratan sulfate I biosynthesis, precursor 25 [Golgi apparatus] + UDP [Golgi apparatus]
   Genes: B3GNT2

96. (No3) (HMR_7359No3)
   0.00029869 prot_O43505 [extracellular] + pmet_HMR_7359 [Golgi apparatus] → H+ [Golgi apparatus] + keratan sulfate I biosynthesis, precursor 25 [Golgi apparatus] + UDP [Golgi apparatus]
   Genes: B4GAT1

97. (No4) (HMR_7359No4)
   0.00029869 prot_Q67FW5 [extracellular] + pmet_HMR_7359 [Golgi apparatus] → H+ [Golgi apparatus] + keratan sulfate I biosynthesis, precursor 25 [Golgi apparatus] + UDP [Golgi apparatus]
   Genes: QTGAL

98. (No5) (HMR_7359No5)
   0.0015694 prot_Q9C0J1 [extracellular] + pmet_HMR_7359 [Golgi apparatus] → H+ [Golgi apparatus] + keratan sulfate I biosynthesis, precursor 25 [Golgi apparatus] + UDP [Golgi apparatus]
   Genes: B3GNT4

99. (No6) (HMR_7359No6)
   0.00029869 prot_Q7Z7M8 [extracellular] + pmet_HMR_7359 [Golgi apparatus] → H+ [Golgi apparatus] + keratan sulfate I biosynthesis, precursor 25 [Golgi apparatus] + UDP [Golgi apparatus]
   Genes: B3GNT8

100. (No7) (HMR_7359No7)
   0.0015694 prot_Q9Y2A9 [extracellular] + pmet_HMR_7359 [Golgi apparatus] → H+ [Golgi apparatus] + keratan sulfate I biosynthesis, precursor 25 [Golgi apparatus] + UDP [Golgi apparatus]
   Genes: B3GNT3

101. (No2) (HMR_7358No2)
   5.4616e-08 prot_O60909 [extracellular] + pmet_HMR_7358 [Golgi apparatus] → H+ [Golgi apparatus] + keratan sulfate I biosynthesis, precursor 24 [Golgi apparatus] + UDP [Golgi apparatus]
   Genes: B4GALT2

102. (No3) (HMR_7358No3)
   5.4616e-08 prot_O43286 [extracellular] + pmet_HMR_7358 [Golgi apparatus] → H+ [Golgi apparatus] + keratan sulfate I biosynthesis, precursor 24 [Golgi apparatus] + UDP [Golgi apparatus]
   Genes: B4GALT5

103. (No4) (HMR_7358No4)
   5.4616e-08 prot_O60512 [extracellular] + pmet_HMR_7358 [Golgi apparatus] → H+ [Golgi apparatus] + keratan sulfate I biosynthesis, precursor 24 [Golgi apparatus] + UDP [Golgi apparatus]
   Genes: B4GALT3

104. (No2) (HMR_7356No2)
   0.0015694 prot_Q9NY97 [extracellular] + pmet_HMR_7356 [Golgi apparatus] → H+ [Golgi apparatus] + keratan sulfate I biosynthesis, precursor 22 [Golgi apparatus] + UDP [Golgi apparatus]
   Genes: B3GNT2

105. (No3) (HMR_7356No3)
   0.00029869 prot_O43505 [extracellular] + pmet_HMR_7356 [Golgi apparatus] → H+ [Golgi apparatus] + keratan sulfate I biosynthesis, precursor 22 [Golgi apparatus] + UDP [Golgi apparatus]
   Genes: B4GAT1

106. (No4) (HMR_7356No4)
   0.00029869 prot_Q67FW5 [extracellular] + pmet_HMR_7356 [Golgi apparatus] → H+ [Golgi apparatus] + keratan sulfate I biosynthesis, precursor 22 [Golgi apparatus] + UDP [Golgi apparatus]
   Genes: QTGAL

107. (No5) (HMR_7356No5)
   0.0015694 prot_Q9C0J1 [extracellular] + pmet_HMR_7356 [Golgi apparatus] → H+ [Golgi apparatus] + keratan sulfate I biosynthesis, precursor 22 [Golgi apparatus] + UDP [Golgi apparatus]
   Genes: B3GNT4

108. (No6) (HMR_7356No6)
   0.00029869 prot_Q7Z7M8 [extracellular] + pmet_HMR_7356 [Golgi apparatus] → H+ [Golgi apparatus] + keratan sulfate I biosynthesis, precursor 22 [Golgi apparatus] + UDP [Golgi apparatus]
   Genes: B3GNT8

109. (No7) (HMR_7356No7)
   0.0015694 prot_Q9Y2A9 [extracellular] + pmet_HMR_7356 [Golgi apparatus] → H+ [Golgi apparatus] + keratan sulfate I biosynthesis, precursor 22 [Golgi apparatus] + UDP [Golgi apparatus]
   Genes: B3GNT3

110. (No2) (HMR_7355No2)
   5.4616e-08 prot_O60909 [extracellular] + pmet_HMR_7355 [Golgi apparatus] → H+ [Golgi apparatus] + keratan sulfate I biosynthesis, precursor 21 [Golgi apparatus] + UDP [Golgi apparatus]
   Genes: B4GALT2

111. (No3) (HMR_7355No3)
   5.4616e-08 prot_O43286 [extracellular] + pmet_HMR_7355 [Golgi apparatus] → H+ [Golgi apparatus] + keratan sulfate I biosynthesis, precursor 21 [Golgi apparatus] + UDP [Golgi apparatus]
   Genes: B4GALT5

112. (No4) (HMR_7355No4)
   5.4616e-08 prot_O60512 [extracellular] + pmet_HMR_7355 [Golgi apparatus] → H+ [Golgi apparatus] + keratan sulfate I biosynthesis, precursor 21 [Golgi apparatus] + UDP [Golgi apparatus]
   Genes: B4GALT3

113. (No2) (HMR_7353No2)
   0.0015694 prot_Q9NY97 [extracellular] + pmet_HMR_7353 [Golgi apparatus] → H+ [Golgi apparatus] + keratan sulfate I biosynthesis, precursor 19 [Golgi apparatus] + UDP [Golgi apparatus]
   Genes: B3GNT2

114. (No3) (HMR_7353No3)
   0.00029869 prot_O43505 [extracellular] + pmet_HMR_7353 [Golgi apparatus] → H+ [Golgi apparatus] + keratan sulfate I biosynthesis, precursor 19 [Golgi apparatus] + UDP [Golgi apparatus]
   Genes: B4GAT1

115. (No4) (HMR_7353No4)
   0.00029869 prot_Q67FW5 [extracellular] + pmet_HMR_7353 [Golgi apparatus] → H+ [Golgi apparatus] + keratan sulfate I biosynthesis, precursor 19 [Golgi apparatus] + UDP [Golgi apparatus]
   Genes: QTGAL

116. (No5) (HMR_7353No5)
   0.0015694 prot_Q9C0J1 [extracellular] + pmet_HMR_7353 [Golgi apparatus] → H+ [Golgi apparatus] + keratan sulfate I biosynthesis, precursor 19 [Golgi apparatus] + UDP [Golgi apparatus]
   Genes: B3GNT4

117. (No6) (HMR_7353No6)
   0.00029869 prot_Q7Z7M8 [extracellular] + pmet_HMR_7353 [Golgi apparatus] → H+ [Golgi apparatus] + keratan sulfate I biosynthesis, precursor 19 [Golgi apparatus] + UDP [Golgi apparatus]
   Genes: B3GNT8

118. (No7) (HMR_7353No7)
   0.0015694 prot_Q9Y2A9 [extracellular] + pmet_HMR_7353 [Golgi apparatus] → H+ [Golgi apparatus] + keratan sulfate I biosynthesis, precursor 19 [Golgi apparatus] + UDP [Golgi apparatus]
   Genes: B3GNT3

119. (No2) (HMR_7352No2)
   5.4616e-08 prot_O60909 [extracellular] + pmet_HMR_7352 [Golgi apparatus] → H+ [Golgi apparatus] + keratan sulfate I biosynthesis, precursor 18 [Golgi apparatus] + UDP [Golgi apparatus]
   Genes: B4GALT2

120. (No3) (HMR_7352No3)
   5.4616e-08 prot_O43286 [extracellular] + pmet_HMR_7352 [Golgi apparatus] → H+ [Golgi apparatus] + keratan sulfate I biosynthesis, precursor 18 [Golgi apparatus] + UDP [Golgi apparatus]
   Genes: B4GALT5

121. (No4) (HMR_7352No4)
   5.4616e-08 prot_O60512 [extracellular] + pmet_HMR_7352 [Golgi apparatus] → H+ [Golgi apparatus] + keratan sulfate I biosynthesis, precursor 18 [Golgi apparatus] + UDP [Golgi apparatus]
   Genes: B4GALT3

122. (No2) (HMR_7350No2)
   0.0015694 prot_Q9NY97 [extracellular] + pmet_HMR_7350 [Golgi apparatus] → H+ [Golgi apparatus] + keratan sulfate I biosynthesis, precursor 16 [Golgi apparatus] + UDP [Golgi apparatus]
   Genes: B3GNT2

123. (No3) (HMR_7350No3)
   0.00029869 prot_O43505 [extracellular] + pmet_HMR_7350 [Golgi apparatus] → H+ [Golgi apparatus] + keratan sulfate I biosynthesis, precursor 16 [Golgi apparatus] + UDP [Golgi apparatus]
   Genes: B4GAT1

124. (No4) (HMR_7350No4)
   0.00029869 prot_Q67FW5 [extracellular] + pmet_HMR_7350 [Golgi apparatus] → H+ [Golgi apparatus] + keratan sulfate I biosynthesis, precursor 16 [Golgi apparatus] + UDP [Golgi apparatus]
   Genes: QTGAL

125. (No5) (HMR_7350No5)
   0.0015694 prot_Q9C0J1 [extracellular] + pmet_HMR_7350 [Golgi apparatus] → H+ [Golgi apparatus] + keratan sulfate I biosynthesis, precursor 16 [Golgi apparatus] + UDP [Golgi apparatus]
   Genes: B3GNT4

126. (No6) (HMR_7350No6)
   0.00029869 prot_Q7Z7M8 [extracellular] + pmet_HMR_7350 [Golgi apparatus] → H+ [Golgi apparatus] + keratan sulfate I biosynthesis, precursor 16 [Golgi apparatus] + UDP [Golgi apparatus]
   Genes: B3GNT8

127. (No7) (HMR_7350No7)
   0.0015694 prot_Q9Y2A9 [extracellular] + pmet_HMR_7350 [Golgi apparatus] → H+ [Golgi apparatus] + keratan sulfate I biosynthesis, precursor 16 [Golgi apparatus] + UDP [Golgi apparatus]
   Genes: B3GNT3

128. (No2) (HMR_7349No2)
   5.4616e-08 prot_O60909 [extracellular] + pmet_HMR_7349 [Golgi apparatus] → H+ [Golgi apparatus] + keratan sulfate I biosynthesis, precursor 15 [Golgi apparatus] + UDP [Golgi apparatus]
   Genes: B4GALT2

129. (No3) (HMR_7349No3)
   5.4616e-08 prot_O43286 [extracellular] + pmet_HMR_7349 [Golgi apparatus] → H+ [Golgi apparatus] + keratan sulfate I biosynthesis, precursor 15 [Golgi apparatus] + UDP [Golgi apparatus]
   Genes: B4GALT5

130. (No4) (HMR_7349No4)
   5.4616e-08 prot_O60512 [extracellular] + pmet_HMR_7349 [Golgi apparatus] → H+ [Golgi apparatus] + keratan sulfate I biosynthesis, precursor 15 [Golgi apparatus] + UDP [Golgi apparatus]
   Genes: B4GALT3

131. (No2) (HMR_7347No2)
   0.0015694 prot_Q9NY97 [extracellular] + pmet_HMR_7347 [Golgi apparatus] → H+ [Golgi apparatus] + keratan sulfate I biosynthesis, precursor 13 [Golgi apparatus] + UDP [Golgi apparatus]
   Genes: B3GNT2

132. (No3) (HMR_7347No3)
   0.00029869 prot_O43505 [extracellular] + pmet_HMR_7347 [Golgi apparatus] → H+ [Golgi apparatus] + keratan sulfate I biosynthesis, precursor 13 [Golgi apparatus] + UDP [Golgi apparatus]
   Genes: B4GAT1

133. (No4) (HMR_7347No4)
   0.00029869 prot_Q67FW5 [extracellular] + pmet_HMR_7347 [Golgi apparatus] → H+ [Golgi apparatus] + keratan sulfate I biosynthesis, precursor 13 [Golgi apparatus] + UDP [Golgi apparatus]
   Genes: QTGAL

134. (No5) (HMR_7347No5)
   0.0015694 prot_Q9C0J1 [extracellular] + pmet_HMR_7347 [Golgi apparatus] → H+ [Golgi apparatus] + keratan sulfate I biosynthesis, precursor 13 [Golgi apparatus] + UDP [Golgi apparatus]
   Genes: B3GNT4

135. (No6) (HMR_7347No6)
   0.00029869 prot_Q7Z7M8 [extracellular] + pmet_HMR_7347 [Golgi apparatus] → H+ [Golgi apparatus] + keratan sulfate I biosynthesis, precursor 13 [Golgi apparatus] + UDP [Golgi apparatus]
   Genes: B3GNT8

136. (No7) (HMR_7347No7)
   0.0015694 prot_Q9Y2A9 [extracellular] + pmet_HMR_7347 [Golgi apparatus] → H+ [Golgi apparatus] + keratan sulfate I biosynthesis, precursor 13 [Golgi apparatus] + UDP [Golgi apparatus]
   Genes: B3GNT3

137. (No2) (HMR_7346No2)
   5.4616e-08 prot_O60909 [extracellular] + pmet_HMR_7346 [Golgi apparatus] → H+ [Golgi apparatus] + keratan sulfate I biosynthesis, precursor 12 [Golgi apparatus] + UDP [Golgi apparatus]
   Genes: B4GALT2

138. (No3) (HMR_7346No3)
   5.4616e-08 prot_O43286 [extracellular] + pmet_HMR_7346 [Golgi apparatus] → H+ [Golgi apparatus] + keratan sulfate I biosynthesis, precursor 12 [Golgi apparatus] + UDP [Golgi apparatus]
   Genes: B4GALT5

139. (No4) (HMR_7346No4)
   5.4616e-08 prot_O60512 [extracellular] + pmet_HMR_7346 [Golgi apparatus] → H+ [Golgi apparatus] + keratan sulfate I biosynthesis, precursor 12 [Golgi apparatus] + UDP [Golgi apparatus]
   Genes: B4GALT3

140. (No2) (HMR_7344No2)
   0.0015694 prot_Q9NY97 [extracellular] + pmet_HMR_7344 [Golgi apparatus] → H+ [Golgi apparatus] + keratan sulfate I biosynthesis, precursor 10 [Golgi apparatus] + UDP [Golgi apparatus]
   Genes: B3GNT2

141. (No3) (HMR_7344No3)
   0.00029869 prot_O43505 [extracellular] + pmet_HMR_7344 [Golgi apparatus] → H+ [Golgi apparatus] + keratan sulfate I biosynthesis, precursor 10 [Golgi apparatus] + UDP [Golgi apparatus]
   Genes: B4GAT1

142. (No4) (HMR_7344No4)
   0.00029869 prot_Q67FW5 [extracellular] + pmet_HMR_7344 [Golgi apparatus] → H+ [Golgi apparatus] + keratan sulfate I biosynthesis, precursor 10 [Golgi apparatus] + UDP [Golgi apparatus]
   Genes: QTGAL